One subsystem of Model Exported from COBRA Toolbox (emilpaulitz/PCM), a genome-scale metabolic model of an organism or community that the file does not name: 3 reactions and 1 gene.

1. ATP:CMP phosphotransferase, EC 2.7.4.14, 2.7.4.25
   Adenosine 5-triphosphate + Cytidine 5-monophosphate + 0.448082 prot_standard → Adenosine 5-diphosphate + CDP  (chloroplast)
   Rhea 11600, 11601; KEGG R00512; MetaNetX MNXR190870
   Note: Imported from aragem model, gpr from Uniprot

2. ATP:CMP phosphotransferase (reversible), EC 2.7.4.14, 2.7.4.25
   Adenosine 5-diphosphate + CDP + 0.448082 prot_standard → Adenosine 5-triphosphate + Cytidine 5-monophosphate  (chloroplast)
   Rhea 11600, 11601; KEGG R00512; MetaNetX MNXR190870
   Note: Imported from aragem model, gpr from Uniprot

3. ATP:CDP phosphotransferase, EC 2.7.4.6
   Adenosine 5-triphosphate + CDP + 0.00284732 prot_G01229 → Adenosine 5-diphosphate + Cytidine triphosphate  (chloroplast)
   Genes: ATAre_2_5G61400
   Rhea 25237, 25238; KEGG R00570; MetaNetX MNXR188503

Subsystem: MetaCyc:CMP phosphorylation